Glycine, serine and threonine metabolism in Mycobacterium tuberculosis (strain F11)
Subsystem of Path2Models BMID000000140933, a genome-scale metabolic model of Mycobacterium tuberculosis (strain F11). It holds 30 reactions and 56 genes.
The model assigns no subsystems; reactions are grouped by the KEGG pathway of their KEGG reaction, so a group may be only a fragment of its pathway. Arrows are two-way because the pipeline did not curate directions.

- H2O + L-cystathionine dizwitterion <-> homocysteine zwitterion + L-serine in the intracellular. L-serine hydro-lyase (adding homocysteine; L-cystathionine-forming) (EC 4.2.1.22), encoded by TBFG_11095 or MetaCyc_GH7I_878_MONOMER or MetaCyc_GH7I_1387_MONOMER or MetaCyc_GH7I_2378_MONOMER.
- homocysteine zwitterion + betaine <-> N,N-dimethylglycine zwitterion + L-methionine zwitterion in the intracellular. Trimethylaminoacetate:L-homosysteine S-methyltransferase (EC 2.1.1.5), encoded by TBFG_11156 or TBFG_12156 or TBFG_12483.
- H2O + O-phospho-L-serine <-> L-serine + phosphate in the intracellular. O-phospho-L-serine phosphohydrolase (EC 3.1.3.2, 3.1.3.26, 3.1.3.3, 3.1.3.8), encoded by TBFG_13058 or MetaCyc_GH7I_520_MONOMER or MetaCyc_GH7I_3089_MONOMER.
- (6R)-5,10-methylenetetrahydrofolate + H2O + glycine <-> L-serine + (6S)-5,6,7,8-tetrahydrofolate in the intracellular. 5,10-Methylenetetrahydrofolate:glycine hydroxymethyltransferase (EC 2.1.2.1), encoded by TBFG_10070 or TBFG_11114 or TBFG_12239 or MetaCyc_GH7I_73_MONOMER or MetaCyc_GH7I_1131_MONOMER.
- NH4(+) + pyruvate <-> L-serine in the intracellular. L-serine ammonia-lyase (EC 4.2.1.13, 4.3.1.15, 4.3.1.17, 4.3.1.19), encoded by TBFG_10069 or TBFG_11591 or MetaCyc_GH7I_72_MONOMER.
- H(+) + CMP + 3-sn-phosphatidyl-L-serine <-> a CDP-diacylglycerol + L-serine in the intracellular. CDP-diacylglycerol:L-serine 3-phosphatidyltransferase (EC 2.7.8.8), encoded by TBFG_10441 or MetaCyc_GH7I_445_MONOMER.
- H2O + D-glyceraldehyde 3-phosphate + L-tryptophan zwitterion <-> L-serine + (1S,2R)-1-C-(indol-3-yl)glycerol 3-phosphate(2-) in the intracellular. L-serine hydro-lyase [adding 1-C-(indol-3-yl)glycerol 3-phosphate; L-tryptophan and glyceraldehyde-3-phosphate-forming] (EC 4.2.1.20), encoded by TBFG_11628 or TBFG_11629 or MetaCyc_GH7I_1650_MONOMER or MetaCyc_GH7I_1651_MONOMER.
- H2O + L-cysteine zwitterion <-> H(+) + L-serine + hydrogen sulfide in the intracellular. L-serine hydro-lyase (adding hydrogen sulfide, L-cysteine-forming) (EC 4.2.1.22, 4.4.1.1), encoded by TBFG_11095.
- L-serine + glyoxylate <-> glycine + 3-hydroxypyruvate in the intracellular. L-Serine:glyoxylate aminotransferase (EC 2.6.1.45), encoded by TBFG_10070 or TBFG_11114.
- H2O + glycine + dioxygen <-> NH4(+) + hydrogen peroxide + glyoxylate in the intracellular. glycine:oxygen oxidoreductase (deaminating) (EC 1.4.3.19, 1.4.3.3), encoded by TBFG_11934.
- H2O + 2 ferricytochrome c + glycine <-> 2 H(+) + NH4(+) + 2 ferrocytochrome c + glyoxylate in the intracellular. Glycine:ferricytochrome-c oxidoreductase (deaminating) (EC 1.4.2.1), encoded by TBFG_11934.
- 2-oxoglutarate + glycine <-> glyoxylate + L-glutamate in the intracellular. Glycine:2-oxoglutarate aminotransferase (EC 2.6.1.4, 2.6.1.44), encoded by TBFG_11934.
- 2-oxoglutarate + O-phospho-L-serine <-> 3-phospho-hydroxypyruvate + L-glutamate in the intracellular. 3-Phosphoserine:2-oxoglutarate aminotransferase (EC 2.6.1.52), encoded by TBFG_10901 or MetaCyc_GH7I_914_MONOMER.
- H(+) + NADH(2-) + 3-phospho-hydroxypyruvate <-> 3-phospho-D-glycerate + NAD(+) in the intracellular. 3-Phospho-D-glycerate:NAD+ 2-oxidoreductase (EC 1.1.1.95), encoded by TBFG_10742 or TBFG_13011 or MetaCyc_GH7I_750_MONOMER or MetaCyc_GH7I_3042_MONOMER.
- 3-phospho-D-glycerate <-> 2-phospho-D-glycerate in the intracellular. 2-Phospho-D-glycerate 2,3-phosphomutase (EC 5.4.2.1, 5.4.2.4), encoded by TBFG_10497 or TBFG_12257 or TBFG_12447 or TBFG_13240 or TBFG_13871 or MetaCyc_GH7I_501_MONOMER or MetaCyc_GH7I_2467_MONOMER or MetaCyc_GH7I_3910_MONOMER.
- H(+) + 2-phospho-D-glycerate + ADP <-> D-glycerate + ATP in the intracellular. ATP:(R)-glycerate 2-phosphotransferase (EC 2.7.1.165, 2.7.1.31), no gene assigned.
- H(+) + 3-phospho-D-glycerate + ADP <-> D-glycerate + ATP in the intracellular. ATP:(R)-glycerate 3-phosphotransferase (EC 2.7.1.31), encoded by TBFG_12233.
- H(+) + NADH(2-) + L-aspartate 4-semialdehyde <-> L-homoserine zwitterion + NAD(+) in the intracellular. L-Homoserine:NAD+ oxidoreductase (EC 1.1.1.3), encoded by TBFG_11321.
- H(+) + O-phosphonato-L-homoserine(2-) + ADP <-> ATP + L-homoserine zwitterion in the intracellular. ATP:L-homoserine O-phosphotransferase (EC 2.7.1.39), encoded by TBFG_11323 or MetaCyc_GH7I_1341_MONOMER.
- H(+) + L-aspartate 4-semialdehyde + NADPH <-> L-homoserine zwitterion + NADP(+) in the intracellular. L-homoserine:NADP+ oxidoreductase (EC 1.1.1.3), encoded by TBFG_11321 or MetaCyc_GH7I_1339_MONOMER.
- H(+) + 4-phosphonato-L-aspartic acid(2-) + NADPH <-> L-aspartate 4-semialdehyde + NADP(+) + phosphate in the intracellular. L-Aspartate-4-semialdehyde:NADP+ oxidoreductase (phosphorylating) (EC 1.2.1.11), encoded by TBFG_13740 or MetaCyc_GH7I_3774_MONOMER.
- H(+) + NADH(2-) + lipoylprotein <-> dihydrolipoylprotein + NAD(+) in the intracellular. dihydrolipoylprotein:NAD+ oxidoreductase (EC 1.8.1.4), encoded by TBFG_10469 or TBFG_10810 or TBFG_13332.
- NH4(+) + dihydrolipoylprotein + (6R)-5,10-methylenetetrahydrofolate <-> (6S)-5,6,7,8-tetrahydrofolate + S(8)-aminomethyldihydrolipoylprotein in the intracellular. S-aminomethyldihydrolipoylprotein:(6S)-tetrahydrofolate aminomethyltransferase (ammonia-forming) (EC 2.1.2.10), encoded by TBFG_12239 or TBFG_10070 or TBFG_11114.
- CO(2) + S(8)-aminomethyldihydrolipoylprotein <-> glycine + lipoylprotein in the intracellular. glycine:lipoylprotein oxidoreductase (decarboxylating and acceptor-aminomethylating) (EC 1.4.4.2), encoded by TBFG_11861.
- 2 H(+) + NADH(2-) + L-2-amino-3-oxobutanoate <-> L-threonine zwitterion + NAD(+) in the intracellular. L-threonine:NAD+ oxidoreductase (EC 1.1.1.103), no gene assigned.
- NH4(+) + 2-oxobutanoate <-> L-threonine zwitterion in the intracellular. L-threonine ammonia-lyase (2-oxobutanoate-forming) (EC 4.3.1.19), encoded by TBFG_11591 or MetaCyc_GH7I_72_MONOMER or MetaCyc_GH7I_1613_MONOMER.
- O-phosphonato-L-homoserine(2-) + H2O <-> L-threonine zwitterion + phosphate in the intracellular. O-phospho-L-homoserine phosphate-lyase (adding water;L-threonine-forming) (EC 4.2.3.1, 4.2.99.2), encoded by TBFG_11322 or MetaCyc_GH7I_1340_MONOMER.
- NH4(+) + hydrogen peroxide + methylglyoxal <-> ammonioacetone + H2O + dioxygen in the intracellular. aminoacetone:oxygen oxidoreductase(deaminating) (EC 1.4.3.21, 1.4.3.4), encoded by TBFG_13191.
- H2O + L-cystathionine dizwitterion <-> NH4(+) + 2-oxobutanoate + L-cysteine zwitterion in the intracellular. L-cystathionine cysteine-lyase (deaminating; 2-oxobutanoate-forming) (EC 4.4.1.1), encoded by MetaCyc_GH7I_2378_MONOMER.
- ATP + L-aspartate(1-) <-> 4-phosphonato-L-aspartic acid(2-) + ADP in the intracellular. ATP:L-aspartate 4-phosphotransferase (EC 2.7.2.4), encoded by TBFG_13741 or MetaCyc_GH7I_3775_MONOMER.

Genes: TBFG_10497, TBFG_12257, TBFG_12447, TBFG_13240, TBFG_13871, MetaCyc_GH7I_501_MONOMER, MetaCyc_GH7I_2467_MONOMER, MetaCyc_GH7I_3910_MONOMER, TBFG_12233, TBFG_10742, TBFG_13011, MetaCyc_GH7I_750_MONOMER, MetaCyc_GH7I_3042_MONOMER, TBFG_11095, MetaCyc_GH7I_878_MONOMER, MetaCyc_GH7I_1387_MONOMER, MetaCyc_GH7I_2378_MONOMER, TBFG_13741, MetaCyc_GH7I_3775_MONOMER, TBFG_10901, MetaCyc_GH7I_914_MONOMER, TBFG_13058, MetaCyc_GH7I_520_MONOMER, MetaCyc_GH7I_3089_MONOMER, TBFG_10070, TBFG_11114, TBFG_12239, MetaCyc_GH7I_73_MONOMER, MetaCyc_GH7I_1131_MONOMER, TBFG_11591, MetaCyc_GH7I_72_MONOMER, MetaCyc_GH7I_1613_MONOMER, TBFG_11934, TBFG_11322, MetaCyc_GH7I_1340_MONOMER, TBFG_13740, MetaCyc_GH7I_3774_MONOMER, TBFG_10069, TBFG_11323, MetaCyc_GH7I_1341_MONOMER, TBFG_11861, TBFG_11321, MetaCyc_GH7I_1339_MONOMER, TBFG_13191, TBFG_10469, TBFG_10810, TBFG_13332, TBFG_10441, MetaCyc_GH7I_445_MONOMER, TBFG_11628, TBFG_11629, MetaCyc_GH7I_1650_MONOMER, MetaCyc_GH7I_1651_MONOMER, TBFG_11156, TBFG_12156, TBFG_12483